One subsystem of GCA_000828055.2 (dienerlab/2026_strain_course), a genome-scale metabolic model of an organism or community that the file does not name: 5 reactions and 5 genes.

1. D-glycero-beta-D-manno-heptose-7-phosphate aldose-ketose-isomerase, EC 5.3.1.28
   Sedoheptulose7-phosphate <=> D-Glycero-D-manno-heptose7-phosphate  (cytosol)
   Genes: CP010523_2_4143 or CP010523_2_547

2. ATP:D-glycero-beta-D-manno-heptose 7-phosphate 1-phosphotransferase, EC 2.7.1.167
   ATP + D-Glycero-D-manno-heptose7-phosphate => H+ + ADP + D-Glycero-D-manno-heptose1-7-bisphosphate  (cytosol)
   Genes: CP010523_2_672

3. D-glycero-beta-D-manno-heptose 1,7-bisphosphate 7-phosphohydrolase, EC 3.1.3.82
   H2O + D-Glycero-D-manno-heptose1-7-bisphosphate => Phosphate + D-Glycero-D-manno-heptose1-phosphate  (cytosol)
   Genes: CP010523_2_4159

4. ATP:D-glycero-beta-D-manno-heptose 1-phosphate adenylyltransferase, EC 2.7.7.70
   ATP + D-Glycero-D-manno-heptose1-phosphate <=> PPi + ADP-D-glycero-D-manno-heptose  (cytosol)
   Genes: CP010523_2_672

5. ADP-D-glycero-D-manno-heptose 6-epimerase, EC 5.1.3.20
   ADP-D-glycero-D-manno-heptose <=> ADP-L-glycero-D-manno-heptose  (cytosol)
   Genes: CP010523_2_147

Subsystem: ADP-L-glycero-beta-D-manno-heptose biosynthesis